One subsystem of Lreu_merged_gapfiled (Lactobacillus_reuteri_MM41A_GEM), a genome-scale metabolic model of Limosilactobacillus reuteri: 3 reactions and 3 genes.
The model file names no subsystems; reactions are grouped by the subsystem or pathway that their identifiers have in BiGG, VMH, KEGG or MetaCyc, so a group may be only a fragment of its pathway.

- Acetyl-CoA + H2O + 2,3,4,5-Tetrahydrodipicolinate <-> N Acetyl L 2 amino 6 oxopimelate + CoA in the cytosol. Tetrahydrodipicolinate acetyltransferase (EC 2.3.1.-, 2.3.1.89), encoded by MBLCLPDI_00695.
- N Formyl L methionine + H2O -> Formate + L-Methionine in the cytosol. Formylmethionine deformylase (EC 3.5.1.31), encoded by MBLCLPDI_01359 or MBLCLPDI_00712.
- H2O + S-Ribosyl-L-homocysteine -> L-Homocysteine + D-Ribose in the cytosol. 5 deoxyribos 5 ylhomocysteinase (EC 4.4.1.21), no gene assigned.

Subsystem: Amino acids and related molecules